Lipids in an organism or community that the file does not name
Subsystem of SRR9274669.asm1 (Gibbons-Lab/2021_microbiome_course_data), a genome-scale metabolic model of an organism or community that the file does not name. It holds 6 reactions and 8 genes.
The model file names no subsystems; reactions are grouped by the subsystem or pathway that their identifiers have in BiGG, VMH, KEGG or MetaCyc, so a group may be only a fragment of its pathway.

- Decanoyl CoA + NAD+ ⇌ Trans-Dec-2-enoyl-CoA + H+ + NADH in the cytosol. Acyl CoA dehydrogenase  decanoyl CoA (EC 1.3.99.3), encoded by k141_249_46.
- Dodecanoyl CoA n C120CoA + NAD+ ⇌ H+ + NADH + Trans Dodec 2 enoyl CoA in the cytosol. Acyl CoA dehydrogenase  dodecanoyl CoA, encoded by k141_249_46.
- (S)-3-Hydroxydodecanoyl-CoA ⇌ H2O + Trans Dodec 2 enoyl CoA in the cytosol. 3 hydroxyacyl CoA dehydratase  3 hydroxydodecanoyl CoA (EC 4.2.1.17, 4.2.1.74), encoded by k141_64_30.
- NAD+ + Palmitoyl-CoA (n-C16:0CoA) ⇌ H+ + Trans-Hexadec-2-enoyl-CoA + NADH in the cytosol. Acyl-CoA dehydrogenase (hexadecanoyl-CoA), encoded by k141_249_46.
- S 3 Hydroxybutyryl CoA ⇌ Crotonoyl-CoA + H2O in the cytosol. 3 hydroxyacyl CoA dehydratase  3 hydroxybutanoyl CoA (EC 4.2.1.150, 4.2.1.17, 4.2.1.55), encoded by k141_64_30.
- Acetyl-CoA + 17 H+ + 6 Malonyl CoA + 12 NADPH → 6 CO2 + 7 CoA + 5 H2O + 12 NADP+ + Tetradecanoate (n-C14:0) in the cytosol. B-ketoacyl synthetase (n-C14:0) (EC 2.3.1.41), encoded by (k141_146_6 and k141_193_25 and k141_219_2 and k141_63_134) or (k141_167_18 and k141_193_25 and k141_219_2 and k141_219_49 and k141_63_134).